One subsystem of Generated by homology with MetaCyc database (JunGeng/Microbiota-D3), a genome-scale metabolic model of Eubacterium ventriosum ATCC 27560: 4 reactions and 4 genes.

reaction | equation | compartment | EC | gene rule | PMID
butanol dehydrogenase;butyraldehyde reductase | butan-1-ol + NAD+ <-> butan-1-al + NADH + H+ | system | - | NQ558_RS10770 [WP_005360423.1] | -
acetyl-CoA C-acetyltransferase;acetoacetyl-CoA thiolase;acetyl-CoA acetyltransferase;acetoacetyl-CoA beta-ketothiolase | 2 acetyl-CoA <-> acetoacetyl-CoA + CoA | system | 2.3.1.9 | NQ558_RS06885 [WP_005363805.1] | -
(S)-3-hydroxybutyryl-CoA dehydrogenase;hydroxybutyryl-coA dehydrogenase;(S)-3-hydroxybutanoyl-CoA dehydrogeanse | NAD+ + (S)-3-hydroxybutanoyl-CoA <-> acetoacetyl-CoA + NADH + H+ | system | 1.1.1.35 | NQ558_RS06895 [WP_005363813.1] | -
crotonyl-CoA hydratase;(S)-3-hydroxybutanoyl-CoA hydratase;crotonase;(S)-3-hydroxybutanoyl-CoA hydro-lyase (crotonoyl-CoA-forming);3-hydroxybutyryl-CoA dehydratase | (S)-3-hydroxybutanoyl-CoA <-> crotonyl-CoA + H2O | system | 4.2.1.150 | NQ558_RS06890 [WP_005363811.1] | -

Genes: NQ558_RS10770, NQ558_RS06885, NQ558_RS06890, NQ558_RS06895

Subsystem: pyruvate fermentation to butanol II (engineered)